NT5011 (franciscozorrilla/melanie_screen_GEMs): Pentose phosphate pathway
Organism: an organism or community that the file does not name
11 reactions and 11 genes.
The model file names no subsystems; reactions are grouped by the subsystem or pathway that their identifiers have in BiGG, VMH, KEGG or MetaCyc, so a group may be only a fragment of its pathway.

1. 6-phosphogluconate dehydratase (EDD), EC 4.2.1.12
   6-Phospho-D-gluconate => 2-Dehydro-3-deoxy-D-gluconate 6-phosphate + H2O  (cytosol)
   Genes: NZ_LR027880_1_3733

2. 2-dehydro-3-deoxy-phosphogluconate aldolase (EDA), EC 4.1.2.55
   2-Dehydro-3-deoxy-D-gluconate 6-phosphate => Glyceraldehyde 3-phosphate + Pyruvate  (cytosol)
   Genes: NZ_LR027880_1_933

3. Transaldolase (TALA), EC 2.2.1.2
   Glyceraldehyde 3-phosphate + Sedoheptulose 7-phosphate <=> D-Erythrose 4-phosphate + D-Fructose 6-phosphate  (cytosol)
   Genes: NZ_LR027880_1_1266

4. Sedoheptulose 1,7-bisphosphate D-glyceraldehyde-3-phosphate-lyase (FBA3), EC 4.1.2.13
   Sedoheptulose 1,7-bisphosphate <=> Dihydroxyacetone phosphate + D-Erythrose 4-phosphate  (cytosol)

5. Transketolase (TKT2), EC 2.2.1.1
   D-Erythrose 4-phosphate + D-Xylulose 5-phosphate <=> D-Fructose 6-phosphate + Glyceraldehyde 3-phosphate  (cytosol)
   Genes: NZ_LR027880_1_1267 and NZ_LR027880_1_1268

6. Transketolase (TKT1), EC 2.2.1.1
   Alpha-D-Ribose 5-phosphate + D-Xylulose 5-phosphate <=> Glyceraldehyde 3-phosphate + Sedoheptulose 7-phosphate  (cytosol)
   Genes: NZ_LR027880_1_1267 and NZ_LR027880_1_1268

7. Phosphofructokinase (s7p) (PFK_3), EC 2.7.1.11
   ATP + Sedoheptulose 7-phosphate => ADP + H+ + Sedoheptulose 1,7-bisphosphate  (cytosol)
   Genes: NZ_LR027880_1_1093 or NZ_LR027880_1_149

8. Sedoheptulose-bisphosphatase (SBP), EC 3.1.3.37
   H2O + Sedoheptulose 1,7-bisphosphate => Phosphate + Sedoheptulose 7-phosphate  (cytosol)

9. Glucose 6 phosphate isomerase (G6PI), EC 5.3.1.9
   D-Glucose 6-phosphate <=> Beta D glucose 6 phosphate  (cytosol)
   Genes: NZ_LR027880_1_3678

10. Ribose-5-phosphate isomerase (RPI), EC 5.3.1.6
   Alpha-D-Ribose 5-phosphate <=> D-Ribulose 5-phosphate  (cytosol)
   Genes: NZ_LR027880_1_1426 or NZ_LR027880_1_1798

11. Ribulose 5-phosphate 3-epimerase (RPE), EC 5.1.3.1
   D-Ribulose 5-phosphate <=> D-Xylulose 5-phosphate  (cytosol)
   Genes: NZ_LR027880_1_1382

Genes: NZ_LR027880_1_933, NZ_LR027880_1_3733, NZ_LR027880_1_3678, NZ_LR027880_1_1093, NZ_LR027880_1_149, NZ_LR027880_1_1382, NZ_LR027880_1_1426, NZ_LR027880_1_1798, NZ_LR027880_1_1266, NZ_LR027880_1_1267, NZ_LR027880_1_1268